1946118.0 (lanl/friendlyNets): D-Glutamine and D-glutamate metabolism
Organism: Blautia sp. UBA2945
3 reactions and 3 genes.
The model file names no subsystems; reactions are grouped by the subsystem or pathway that their identifiers have in BiGG, VMH, KEGG or MetaCyc, so a group may be only a fragment of its pathway.

reaction | equation | compartment | EC | gene rule | PMID
rxn02286_c0: UDP-N-acetylmuramate:L-alanine ligase (ADP-forming) | UDP-MurNAc + ATP + L-Alanine → UDP-N-acetylmuramoyl-L-alanine + ADP + Phosphate + H+ | cytosol | 6.3.2.8 | WP_021652856.1 | -
rxn02008_c0: UDP-N-acetylmuramoyl-L-alanine:D-glutamate ligase(ADP-forming) | D-Glutamate + ATP + UDP-N-acetylmuramoyl-L-alanine → ADP + Phosphate + H+ + UDP-N-acetylmuramoyl-L-alanyl-D-glutamate | cytosol | 6.3.2.9 | WP_021651641.1 | -
rxn00193_c0: glutamate racemase | L-Glutamate ⇌ D-Glutamate | cytosol | 5.1.1.3 | WP_021653072.1 | -

Genes: WP_021652856.1, WP_021651641.1, WP_021653072.1